AGORA2 Enterococcus faecalis CH570: genome-scale metabolic model of Enterococcus faecalis CH570 (version 2.01)
AGORA2 reconstructs the metabolism of human-associated microbes: drafts from KBase/ModelSEED refined with the DEMETER pipeline (Heinken et al. 2023, PMID 36658342).

The model has 1232 reactions, 1065 metabolites and 776 genes. Metabolites by compartment: cytosol 900, extracellular space 165.

Subsystems (reactions, genes):
- Exchange/demand reaction: 180, 123
- Transport, extracellular: 174, 178
- Glycerophospholipid metabolism: 155, 22
- Fatty acid synthesis: 109, 6
- Nucleotide interconversion: 71, 36
- Cell wall biosynthesis: 64, 29
- Glycolysis/gluconeogenesis: 30, 36
- Ubiquinone and other terpenoid-quinone biosynthesis: 24, 10
- Folate metabolism: 22, 15
- Pyrimidine synthesis: 22, 15
- Pentose phosphate pathway: 20, 16
- Peptide metabolism: 18, 2
- Pyruvate metabolism: 17, 23
- Pyrimidine catabolism: 16, 12
- Valine, leucine, and isoleucine metabolism: 14, 7
- Arginine and proline metabolism: 14, 18
- Purine catabolism: 12, 12
- Aminosugar metabolism: 12, 16
- Terpenoid backbone biosynthesis: 12, 6
- Vitamin B12 metabolism: 11, 1
- CoA synthesis: 11, 11
- Purine synthesis: 11, 12
- Methionine and cysteine metabolism: 11, 16
- Reactions with no subsystem: 11, 10
- Phenylalanine metabolism: 11, 14
- Fructose and mannose metabolism: 11, 9
- NAD metabolism: 11, 9
- Glycine, serine, alanine, and threonine metabolism: 10, 8
- Starch and sucrose metabolism: 10, 13
- Thiamine metabolism: 9, 10
- Galactose metabolism: 8, 13
- Lysine metabolism: 7, 6
- Pentose and glucuronate interconversions: 7, 9
- Heme synthesis: 7, 2
- Alanine and aspartate metabolism: 6, 7
- Drug metabolism: 6, 7
- Vitamin B2 metabolism: 6, 7
- Tyrosine metabolism: 5, 6
- Glutamate metabolism: 5, 5
- Squalene and cholesterol synthesis: 5, 5
- Propanoate metabolism: 4, 4
- Nucleotide salvage pathway: 4, 4
- Glutathione metabolism: 4, 4
- Citric acid cycle: 4, 6
- Cholesterol metabolism: 4, 5
- Urea cycle: 4, 1
- Fatty acid oxidation: 3, 5
- Butanoate metabolism: 3, 2
- Plant polysaccharide degradation: 3, 0
- Inositol phosphate metabolism: 3, 1
- Glyoxylate and dicarboxylate metabolism: 3, 2
- ROS detoxification: 3, 3
- Benzoate degradation: 2, 2
- Vitamin B6 metabolism: 2, 1
- Nucleotide sugar metabolism: 2, 3
- tRNA Charging: 2, 1
- Selenoamino acid metabolism: 2, 2
- Unassigned: 2, 5
- Aminobenzoate degradation: 1, 1
- Ascorbate and aldarate metabolism: 1, 1
- Beta-alanine metabolism: 1, 1
- Biotin metabolism: 1, 3
- Heparan sulfate degradation: 1, 3
- Tetrahydrobiopterin metabolism: 1, 1
- Miscellaneous: 1, 0
- Biosynthesis of siderophore group nonribosomal peptides: 1, 1
- Oxidative phosphorylation: 1, 1
- Lipoate metabolism: 1, 2
- Lipopolysaccharide biosynthesis: 1, 1
- Others: 1, 1
- Sulfur metabolism: 1, 2